modelPP_HSA (edkerk/pcSecYeastSpecies): Reactions with no subsystem (part 39 of 129)
Organism: Komagataella phaffii GS115
18092 reactions and 849 genes.

reaction | equation | compartment | EC | gene rule | PMID
PAS_chr3_0623_folding_m: PAS_chr3_0623 folding into m | PAS_chr3_0623_peptide => PAS_chr3_0623_folding | mitochondrion | - | - | -
PAS_chr3_0623_misfold_m: PAS_chr3_0623 Misfolding | PAS_chr3_0623_folding => PAS_chr3_0623_misfolding | mitochondrion | - | - | -
PAS_chr3_0623_degradation_misfolding_m: PAS_chr3_0623 Misfolding | PAS_chr3_0623_misfolding => PAS_chr3_0623_subunit | mitochondrion | - | - | -
PAS_chr3_0631_folding_m: PAS_chr3_0631 folding into m | PAS_chr3_0631_peptide => PAS_chr3_0631_folding | mitochondrion | - | - | -
PAS_chr3_0631_misfold_m: PAS_chr3_0631 Misfolding | PAS_chr3_0631_folding => PAS_chr3_0631_misfolding | mitochondrion | - | - | -
PAS_chr3_0631_degradation_misfolding_m: PAS_chr3_0631 Misfolding | PAS_chr3_0631_misfolding => PAS_chr3_0631_subunit | mitochondrion | - | - | -
PAS_chr3_0647_folding_m: PAS_chr3_0647 folding into m | PAS_chr3_0647_peptide => PAS_chr3_0647_folding | mitochondrion | - | - | -
PAS_chr3_0647_misfold_m: PAS_chr3_0647 Misfolding | PAS_chr3_0647_folding => PAS_chr3_0647_misfolding | mitochondrion | - | - | -
PAS_chr3_0647_degradation_misfolding_m: PAS_chr3_0647 Misfolding | PAS_chr3_0647_misfolding => PAS_chr3_0647_subunit | mitochondrion | - | - | -
PAS_chr3_0649_degradation_misfolding_c | PAS_chr3_0649_misfolding => PAS_chr3_0649_subunit | cytoplasm | - | - | -
r_PAS_chr3_0649_subunit_degradation | 664 H2O + 664 ATP + PAS_chr3_0649_subunit => 664 H+ + 664 Phosphate + 13 L-Glutamine + 11 L-Glutamate + 664 ADP + 18 L-Methionine + 45 L-Serine + 35 L-Alanine + 20 L-Aspartate + 45 Glycine + 18 L-Asparagine + 16 L-Arginine + 15 L-Tryptophan + 39 L-Phenylalanine + 18 L-Lysine + 21 L-Tyrosine + 24 L-Threonine + 6 L-Cysteine + 50 L-Leucine + 9 L-Histidine + 38 L-Valine + 26 L-Proline + 45 L-Isoleucine | cytoplasm | - | - | -
PAS_chr3_0649_GLNG_Golgi_N_linked_glycosylation_I_sec_Och1p_complex: PAS chr3 0649 M8 GLNG Golgi N linked glycosylation I sec Och1p complex | GDP-D-mannose + PAS_chr3_0649_M8 => GDP + PAS_chr3_0649_M8_GNG_G1 | Golgi | - | - | -
PAS_chr3_0649_GLNG_Golgi_N_linked_glycosylation_II_sec_MPOLI_complex: PAS chr3 0649 M8 GLNG Golgi N linked glycosylation II sec MPOLI complex | 1.8 GDP-D-mannose + PAS_chr3_0649_M8_GNG_G1 => 1.8 GDP + PAS_chr3_0649_M8_GNG_G2 | Golgi | - | - | -
PAS_chr3_0649_GLNG_Golgi_N_linked_glycosylation_III_sec_MPoLII_complex: PAS chr3 0649 M8 GLNG Golgi N linked glycosylation III sec MPoLII complex | 6 GDP-D-mannose + PAS_chr3_0649_M8_GNG_G2 => 6 GDP + PAS_chr3_0649_M8_GNG_G3 | Golgi | - | - | -
PAS_chr3_0649_GLNG_Golgi_N_linked_glycosylation_II_sec_Mnn2pA_complex: PAS chr3 0649 M8 GLNG Golgi N linked glycosylation II sec Mnn2pA complex | 0.2 GDP-D-mannose + PAS_chr3_0649_M8_GNG_G3 => 0.2 GDP + PAS_chr3_0649_M8_GNG_G4 | Golgi | - | - | -
PAS_chr3_0649_Mature: PAS_chr3_0649_M8_GNG_G4 Mature | PAS_chr3_0649_M8_GNG_G4 => PAS_chr3_0649_M8_GNG_G4_mature | Golgi | - | - | -
PAS_chr3_0649_GLNG_Golgi_N_linked_glycosylation_II_sec_Mnn2pB_complex: PAS chr3 0649 M8 GLNG Golgi N linked glycosylation II sec Mnn2pB complex | 0.2 GDP-D-mannose + PAS_chr3_0649_M8_GNG_G3 => 0.2 GDP + PAS_chr3_0649_M8_GNG_G4 | Golgi | - | - | -
PAS_chr3_0649_GLNG_Golgi_N_linked_glycosylation_II_sec_Mnn2pC_complex: PAS chr3 0649 M8 GLNG Golgi N linked glycosylation II sec Mnn2pC complex | 0.2 GDP-D-mannose + PAS_chr3_0649_M8_GNG_G3 => 0.2 GDP + PAS_chr3_0649_M8_GNG_G4 | Golgi | - | - | -
PAS_chr3_0651_folding_n: PAS_chr3_0651 folding into n | PAS_chr3_0651_peptide => PAS_chr3_0651_folding | nucleus | - | - | -
PAS_chr3_0651_misfold_n: PAS_chr3_0651 Misfolding | PAS_chr3_0651_folding => PAS_chr3_0651_misfolding | nucleus | - | - | -
PAS_chr3_0651_degradation_misfolding_n: PAS_chr3_0651 Misfolding | PAS_chr3_0651_misfolding => PAS_chr3_0651_subunit | nucleus | - | - | -
PAS_chr3_0659_folding_m: PAS_chr3_0659 folding into m | PAS_chr3_0659_peptide => PAS_chr3_0659_folding | mitochondrion | - | - | -
PAS_chr3_0659_misfold_m: PAS_chr3_0659 Misfolding | PAS_chr3_0659_folding => PAS_chr3_0659_misfolding | mitochondrion | - | - | -
PAS_chr3_0659_degradation_misfolding_m: PAS_chr3_0659 Misfolding | PAS_chr3_0659_misfolding => PAS_chr3_0659_subunit | mitochondrion | - | - | -
PAS_chr3_0674_degradation_misfolding_c | PAS_chr3_0674_misfolding => PAS_chr3_0674_subunit | cytoplasm | - | - | -
r_PAS_chr3_0674_subunit_degradation | 664 H2O + 664 ATP + PAS_chr3_0674_subunit => 664 H+ + 664 Phosphate + 14 L-Glutamine + 39 L-Glutamate + 664 ADP + 8 L-Methionine + 38 L-Serine + 31 L-Alanine + 28 L-Aspartate + 43 Glycine + 23 L-Asparagine + 26 L-Arginine + 4 L-Tryptophan + 23 L-Phenylalanine + 29 L-Lysine + 24 L-Tyrosine + 25 L-Threonine + 8 L-Cysteine + 55 L-Leucine + 11 L-Histidine + 40 L-Valine + 16 L-Proline + 27 L-Isoleucine | cytoplasm | - | - | -
PAS_chr3_0674_GLNG_Golgi_N_linked_glycosylation_I_sec_Och1p_complex: PAS chr3 0674 M8 GLNG Golgi N linked glycosylation I sec Och1p complex | 2 GDP-D-mannose + PAS_chr3_0674_M8 => 2 GDP + PAS_chr3_0674_M8_GNG_G1 | Golgi | - | - | -
PAS_chr3_0674_GLNG_Golgi_N_linked_glycosylation_II_sec_MPOLI_complex: PAS chr3 0674 M8 GLNG Golgi N linked glycosylation II sec MPOLI complex | 3.6 GDP-D-mannose + PAS_chr3_0674_M8_GNG_G1 => 3.6 GDP + PAS_chr3_0674_M8_GNG_G2 | Golgi | - | - | -
PAS_chr3_0674_GLNG_Golgi_N_linked_glycosylation_III_sec_MPoLII_complex: PAS chr3 0674 M8 GLNG Golgi N linked glycosylation III sec MPoLII complex | 12 GDP-D-mannose + PAS_chr3_0674_M8_GNG_G2 => 12 GDP + PAS_chr3_0674_M8_GNG_G3 | Golgi | - | - | -
PAS_chr3_0674_GLNG_Golgi_N_linked_glycosylation_II_sec_Mnn2pA_complex: PAS chr3 0674 M8 GLNG Golgi N linked glycosylation II sec Mnn2pA complex | 0.4 GDP-D-mannose + PAS_chr3_0674_M8_GNG_G3 => 0.4 GDP + PAS_chr3_0674_M8_GNG_G4 | Golgi | - | - | -
PAS_chr3_0674_Mature: PAS_chr3_0674_M8_GNG_G4 Mature | PAS_chr3_0674_M8_GNG_G4 => PAS_chr3_0674_M8_GNG_G4_mature | Golgi | - | - | -
PAS_chr3_0674_GLNG_Golgi_N_linked_glycosylation_II_sec_Mnn2pB_complex: PAS chr3 0674 M8 GLNG Golgi N linked glycosylation II sec Mnn2pB complex | 0.4 GDP-D-mannose + PAS_chr3_0674_M8_GNG_G3 => 0.4 GDP + PAS_chr3_0674_M8_GNG_G4 | Golgi | - | - | -
PAS_chr3_0674_GLNG_Golgi_N_linked_glycosylation_II_sec_Mnn2pC_complex: PAS chr3 0674 M8 GLNG Golgi N linked glycosylation II sec Mnn2pC complex | 0.4 GDP-D-mannose + PAS_chr3_0674_M8_GNG_G3 => 0.4 GDP + PAS_chr3_0674_M8_GNG_G4 | Golgi | - | - | -
PAS_chr3_0703_folding_m: PAS_chr3_0703 folding into m | PAS_chr3_0703_peptide => PAS_chr3_0703_folding | mitochondrion | - | - | -
PAS_chr3_0703_misfold_m: PAS_chr3_0703 Misfolding | PAS_chr3_0703_folding => PAS_chr3_0703_misfolding | mitochondrion | - | - | -
PAS_chr3_0703_degradation_misfolding_m: PAS_chr3_0703 Misfolding | PAS_chr3_0703_misfolding => PAS_chr3_0703_subunit | mitochondrion | - | - | -
PAS_chr3_0707_folding_n: PAS_chr3_0707 folding into n | PAS_chr3_0707_peptide => PAS_chr3_0707_folding | nucleus | - | - | -
PAS_chr3_0707_misfold_n: PAS_chr3_0707 Misfolding | PAS_chr3_0707_folding => PAS_chr3_0707_misfolding | nucleus | - | - | -
PAS_chr3_0707_degradation_misfolding_n: PAS_chr3_0707 Misfolding | PAS_chr3_0707_misfolding => PAS_chr3_0707_subunit | nucleus | - | - | -
PAS_chr3_0733_degradation_misfolding_c | PAS_chr3_0733_misfolding => PAS_chr3_0733_subunit | cytoplasm | - | - | -
r_PAS_chr3_0733_subunit_degradation | 702 H2O + 702 ATP + PAS_chr3_0733_subunit => 702 H+ + 702 Phosphate + 6 L-Glutamine + 27 L-Glutamate + 702 ADP + 13 L-Methionine + 42 L-Serine + 29 L-Alanine + 32 L-Aspartate + 45 Glycine + 21 L-Asparagine + 28 L-Arginine + 4 L-Tryptophan + 27 L-Phenylalanine + 37 L-Lysine + 28 L-Tyrosine + 35 L-Threonine + 13 L-Cysteine + 52 L-Leucine + 9 L-Histidine + 32 L-Valine + 25 L-Proline + 36 L-Isoleucine | cytoplasm | - | - | -
PAS_chr3_0733_GLNG_Golgi_N_linked_glycosylation_I_sec_Och1p_complex: PAS chr3 0733 OG M1 M8 GLNG Golgi N linked glycosylation I sec Och1p complex | 2 GDP-D-mannose + PAS_chr3_0733_OG_M1_M8 => 2 GDP + PAS_chr3_0733_OG_M1_M8_GNG_G1 | Golgi | - | - | -
PAS_chr3_0733_GLNG_Golgi_N_linked_glycosylation_II_sec_MPOLI_complex: PAS chr3 0733 OG M1 M8 GLNG Golgi N linked glycosylation II sec MPOLI complex | 3.6 GDP-D-mannose + PAS_chr3_0733_OG_M1_M8_GNG_G1 => 3.6 GDP + PAS_chr3_0733_OG_M1_M8_GNG_G2 | Golgi | - | - | -
PAS_chr3_0733_GLNG_Golgi_N_linked_glycosylation_III_sec_MPoLII_complex: PAS chr3 0733 OG M1 M8 GLNG Golgi N linked glycosylation III sec MPoLII complex | 12 GDP-D-mannose + PAS_chr3_0733_OG_M1_M8_GNG_G2 => 12 GDP + PAS_chr3_0733_OG_M1_M8_GNG_G3 | Golgi | - | - | -
PAS_chr3_0733_GLNG_Golgi_N_linked_glycosylation_II_sec_Mnn2pA_complex: PAS chr3 0733 OG M1 M8 GLNG Golgi N linked glycosylation II sec Mnn2pA complex | 0.4 GDP-D-mannose + PAS_chr3_0733_OG_M1_M8_GNG_G3 => 0.4 GDP + PAS_chr3_0733_OG_M1_M8_GNG_G4 | Golgi | - | - | -
PAS_chr3_0733_GLOG_Golgi_O_linked_manosylation_I_sec_KTR_complex: PAS chr3 0733 OG M1 M8 GNG G4 GLOG Golgi O linked manosylation I sec KTR complex | 2 GDP-D-mannose + PAS_chr3_0733_OG_M1_M8_GNG_G4 => 2 GDP + PAS_chr3_0733_OG_M1_M8_GNG_G4_GOG_G1 | Golgi | - | - | -
PAS_chr3_0733_Mature: PAS_chr3_0733_OG_M1_M8_GNG_G4_GOG_G1 Mature | PAS_chr3_0733_OG_M1_M8_GNG_G4_GOG_G1 => PAS_chr3_0733_OG_M1_M8_GNG_G4_GOG_G1_mature | Golgi | - | - | -
PAS_chr3_0733_GLNG_Golgi_N_linked_glycosylation_II_sec_Mnn2pB_complex: PAS chr3 0733 OG M1 M8 GLNG Golgi N linked glycosylation II sec Mnn2pB complex | 0.4 GDP-D-mannose + PAS_chr3_0733_OG_M1_M8_GNG_G3 => 0.4 GDP + PAS_chr3_0733_OG_M1_M8_GNG_G4 | Golgi | - | - | -
PAS_chr3_0733_GLNG_Golgi_N_linked_glycosylation_II_sec_Mnn2pC_complex: PAS chr3 0733 OG M1 M8 GLNG Golgi N linked glycosylation II sec Mnn2pC complex | 0.4 GDP-D-mannose + PAS_chr3_0733_OG_M1_M8_GNG_G3 => 0.4 GDP + PAS_chr3_0733_OG_M1_M8_GNG_G4 | Golgi | - | - | -
PAS_chr3_0735_misfold_ERAD_sec_Kar2p_complex: PAS chr3 0735 ERAD misfold sec Kar2p complex | 11 ATP + 11 H2O + PAS_chr3_0735 => 11 ADP + 11 Phosphate + 11 H+ + PAS_chr3_0735_misf | endoplasmic reticulum | - | - | -
PAS_chr3_0735_ERAD2B | PAS_chr3_0735_misf => PAS_chr3_0735_misf_G1 | endoplasmic reticulum | - | - | -
PAS_chr3_0735_ERAD3B: PAS_chr3_0735_ER no real function3 | PAS_chr3_0735_misf_G1 => PAS_chr3_0735_misf_G2 | endoplasmic reticulum | - | - | -
PAS_chr3_0735_ERAD4B: PAS_chr3_0735_ER no real function4 | PAS_chr3_0735_misf_G2 => PAS_chr3_0735_misf_G3 | endoplasmic reticulum | - | - | -
PAS_chr3_0735_ERAD5B: PAS chr3 0735 GPImisfoldII | PAS_chr3_0735_misf_G3 => PAS_chr3_0735_misf_G4 | endoplasmic reticulum | - | - | -
PAS_chr3_0735_ERADM_sec_Ubc6p_Ubc7p_Hrd1p_Hrd3p_Der1p_complex: PAS chr3 0735 sec Ubc6p Ubc7p Hrd1p Hrd3p Der1p complex | PAS_chr3_0735_misf_G4 => PAS_chr3_0735_misf_G5 | endoplasmic reticulum | - | - | -
PAS_chr3_0735_ERADM2_sec_Ubc6p_Ubc7p_Doa10p_complex | PAS_chr3_0735_misf_G4 => PAS_chr3_0735_misf_G5 | endoplasmic reticulum | - | - | -
PAS_chr3_0735_cycle_accumulation | PAS_chr3_0735_misf => PAS_chr3_0735_misf2 | endoplasmic reticulum | - | - | -
PAS_chr3_0735_cycle_accumulation_sec_acc_Kar2p_complex: PAS chr3 0735 cycle accumulation sec acc kar2p complex | 110 ATP + 110 H2O + PAS_chr3_0735_misf2 => 110 ADP + 110 Phosphate + 110 H+ + PAS_chr3_0735_misfolding_acc | endoplasmic reticulum | - | - | -
PAS_chr3_0735_ERAD7C_sec_Dsk2p_Rad23p_Uba1p_complex: PAS chr3 0735 ERAD sec Dsk2p Rad23p Uba1p complex | PAS_chr3_0735_misf_G6 => PAS_chr3_0735_misfolding | cytoplasm | - | - | -
PAS_chr3_0735_degradation_misfolding_c | PAS_chr3_0735_misfolding => PAS_chr3_0735_subunit | cytoplasm | - | - | -
r_PAS_chr3_0735_subunit_degradation | 526 H2O + 526 ATP + PAS_chr3_0735_subunit => 526 H+ + 526 Phosphate + 4 L-Glutamine + 12 L-Glutamate + 526 ADP + 16 L-Methionine + 36 L-Serine + 27 L-Alanine + 23 L-Aspartate + 18 Glycine + 16 L-Asparagine + 14 L-Arginine + 14 L-Tryptophan + 31 L-Phenylalanine + 16 L-Lysine + 19 L-Tyrosine + 19 L-Threonine + 10 L-Cysteine + 41 L-Leucine + 12 L-Histidine + 30 L-Valine + 20 L-Proline + 28 L-Isoleucine | cytoplasm | - | - | -
PAS_chr3_0735_COPII_TransM_ERGL1B_sec_Sec12p_Sar1p_Sec23p_Sec24p_Bet1p_Bos1p_complex: PAS_chr3_0735_COPII_TransM_ERGL1B_sec_Sec12p_Sar1p_Sec23p_Sec24p_Bet1p_Bos1p_complex Pre budding complex forming for soluble proteins | H2O + GTP + PAS_chr3_0735 => Phosphate + H+ + GDP + PAS_chr3_0735_COP_coated | endoplasmic reticulum | - | - | -
PAS_chr3_0735_COPII_TransM_ERGL1B_sec_Sec12p_Sar1p_Shl23p_Lst1p_Bet1p_Bos1p_complex: PAS_chr3_0735_COPII_TransM_ERGL1B_sec_Sec12p_Sar1p_Shl23p_Lst1p_Bet1p_Bos1p_complex Pre budding complex forming for soluble proteins | H2O + GTP + PAS_chr3_0735 => Phosphate + H+ + GDP + PAS_chr3_0735_COP_coated | endoplasmic reticulum | - | - | -
PAS_chr3_0735_Mature: PAS_chr3_0735 Mature | PAS_chr3_0735 => PAS_chr3_0735_mature | Golgi | - | - | -
PAS_chr3_0741_degradation_misfolding_c | PAS_chr3_0741_misfolding => PAS_chr3_0741_subunit | cytoplasm | - | - | -
r_PAS_chr3_0741_subunit_degradation | 581 H2O + 581 ATP + PAS_chr3_0741_subunit => 581 H+ + 581 Phosphate + 8 L-Glutamine + 31 L-Glutamate + 581 ADP + 5 L-Methionine + 45 L-Serine + 26 L-Alanine + 23 L-Aspartate + 21 Glycine + 21 L-Asparagine + 14 L-Arginine + 6 L-Tryptophan + 22 L-Phenylalanine + 31 L-Lysine + 27 L-Tyrosine + 25 L-Threonine + 44 L-Leucine + 6 L-Histidine + 35 L-Valine + 25 L-Proline + 33 L-Isoleucine | cytoplasm | - | - | -
PAS_chr3_0741_GLNG_Golgi_N_linked_glycosylation_I_sec_Och1p_complex: PAS chr3 0741 M8 GLNG Golgi N linked glycosylation I sec Och1p complex | 3 GDP-D-mannose + PAS_chr3_0741_M8 => 3 GDP + PAS_chr3_0741_M8_GNG_G1 | Golgi | - | - | -
PAS_chr3_0741_GLNG_Golgi_N_linked_glycosylation_II_sec_MPOLI_complex: PAS chr3 0741 M8 GLNG Golgi N linked glycosylation II sec MPOLI complex | 5.4 GDP-D-mannose + PAS_chr3_0741_M8_GNG_G1 => 5.4 GDP + PAS_chr3_0741_M8_GNG_G2 | Golgi | - | - | -
PAS_chr3_0741_GLNG_Golgi_N_linked_glycosylation_III_sec_MPoLII_complex: PAS chr3 0741 M8 GLNG Golgi N linked glycosylation III sec MPoLII complex | 18 GDP-D-mannose + PAS_chr3_0741_M8_GNG_G2 => 18 GDP + PAS_chr3_0741_M8_GNG_G3 | Golgi | - | - | -
PAS_chr3_0741_GLNG_Golgi_N_linked_glycosylation_II_sec_Mnn2pA_complex: PAS chr3 0741 M8 GLNG Golgi N linked glycosylation II sec Mnn2pA complex | 0.6 GDP-D-mannose + PAS_chr3_0741_M8_GNG_G3 => 0.6 GDP + PAS_chr3_0741_M8_GNG_G4 | Golgi | - | - | -
PAS_chr3_0741_Mature: PAS_chr3_0741_M8_GNG_G4 Mature | PAS_chr3_0741_M8_GNG_G4 => PAS_chr3_0741_M8_GNG_G4_mature | Golgi | - | - | -
PAS_chr3_0741_GLNG_Golgi_N_linked_glycosylation_II_sec_Mnn2pB_complex: PAS chr3 0741 M8 GLNG Golgi N linked glycosylation II sec Mnn2pB complex | 0.6 GDP-D-mannose + PAS_chr3_0741_M8_GNG_G3 => 0.6 GDP + PAS_chr3_0741_M8_GNG_G4 | Golgi | - | - | -
PAS_chr3_0741_GLNG_Golgi_N_linked_glycosylation_II_sec_Mnn2pC_complex: PAS chr3 0741 M8 GLNG Golgi N linked glycosylation II sec Mnn2pC complex | 0.6 GDP-D-mannose + PAS_chr3_0741_M8_GNG_G3 => 0.6 GDP + PAS_chr3_0741_M8_GNG_G4 | Golgi | - | - | -
PAS_chr3_0745_DSB_sec_BIP_NEFS_complex: PAS_chr3_0745_DSB_PDI_BIP_NEFS_complex Formation of folding complex with Kar2ATP and disulfide bond formation | 1.5 ATP + 1.5 H2O + PAS_chr3_0745 => 1.5 ADP + 1.5 Phosphate + 1.5 H+ + PAS_chr3_0745_Kar2ATPcplx | endoplasmic reticulum | - | - | -
PAS_chr3_0745_ERAD7C_sec_Dsk2p_Rad23p_Uba1p_complex: PAS chr3 0745 DSB ERAD sec Dsk2p Rad23p Uba1p complex | PAS_chr3_0745_DSB_misf_G6 => PAS_chr3_0745_misfolding | cytoplasm | - | - | -
PAS_chr3_0745_degradation_misfolding_c | PAS_chr3_0745_misfolding => PAS_chr3_0745_subunit | cytoplasm | - | - | -
r_PAS_chr3_0745_subunit_degradation | 78 H2O + 78 ATP + PAS_chr3_0745_subunit => 78 H+ + 78 Phosphate + 5 L-Glutamine + 4 L-Glutamate + 78 ADP + 3 L-Methionine + 4 L-Serine + 3 L-Alanine + 5 L-Aspartate + 4 Glycine + 2 L-Asparagine + L-Arginine + 2 L-Phenylalanine + 8 L-Lysine + L-Tyrosine + L-Threonine + 6 L-Cysteine + 3 L-Leucine + 2 L-Valine + 5 L-Proline + 2 L-Isoleucine | cytoplasm | - | - | -
PAS_chr3_0745_Mature: PAS_chr3_0745_DSB Mature | PAS_chr3_0745_DSB => PAS_chr3_0745_DSB_mature | Golgi | - | - | -
PAS_chr3_0756_degradation_misfolding_c | PAS_chr3_0756_misfolding => PAS_chr3_0756_subunit | cytoplasm | - | - | -
r_PAS_chr3_0756_subunit_degradation | 370 H2O + 370 ATP + PAS_chr3_0756_subunit => 370 H+ + 370 Phosphate + 6 L-Glutamine + 13 L-Glutamate + 370 ADP + 9 L-Methionine + 27 L-Serine + 19 L-Alanine + 6 L-Aspartate + 23 Glycine + 8 L-Asparagine + 16 L-Arginine + 3 L-Tryptophan + 18 L-Phenylalanine + 16 L-Lysine + 13 L-Tyrosine + 21 L-Threonine + 2 L-Cysteine + 28 L-Leucine + 8 L-Histidine + 17 L-Valine + 10 L-Proline + 23 L-Isoleucine | cytoplasm | - | - | -
PAS_chr3_0756_GLNG_Golgi_N_linked_glycosylation_I_sec_Och1p_complex: PAS chr3 0756 M8 GLNG Golgi N linked glycosylation I sec Och1p complex | GDP-D-mannose + PAS_chr3_0756_M8 => GDP + PAS_chr3_0756_M8_GNG_G1 | Golgi | - | - | -
PAS_chr3_0756_GLNG_Golgi_N_linked_glycosylation_II_sec_MPOLI_complex: PAS chr3 0756 M8 GLNG Golgi N linked glycosylation II sec MPOLI complex | 1.8 GDP-D-mannose + PAS_chr3_0756_M8_GNG_G1 => 1.8 GDP + PAS_chr3_0756_M8_GNG_G2 | Golgi | - | - | -
PAS_chr3_0756_GLNG_Golgi_N_linked_glycosylation_III_sec_MPoLII_complex: PAS chr3 0756 M8 GLNG Golgi N linked glycosylation III sec MPoLII complex | 6 GDP-D-mannose + PAS_chr3_0756_M8_GNG_G2 => 6 GDP + PAS_chr3_0756_M8_GNG_G3 | Golgi | - | - | -
PAS_chr3_0756_GLNG_Golgi_N_linked_glycosylation_II_sec_Mnn2pA_complex: PAS chr3 0756 M8 GLNG Golgi N linked glycosylation II sec Mnn2pA complex | 0.2 GDP-D-mannose + PAS_chr3_0756_M8_GNG_G3 => 0.2 GDP + PAS_chr3_0756_M8_GNG_G4 | Golgi | - | - | -
PAS_chr3_0756_Mature: PAS_chr3_0756_M8_GNG_G4 Mature | PAS_chr3_0756_M8_GNG_G4 => PAS_chr3_0756_M8_GNG_G4_mature | Golgi | - | - | -
PAS_chr3_0756_GLNG_Golgi_N_linked_glycosylation_II_sec_Mnn2pB_complex: PAS chr3 0756 M8 GLNG Golgi N linked glycosylation II sec Mnn2pB complex | 0.2 GDP-D-mannose + PAS_chr3_0756_M8_GNG_G3 => 0.2 GDP + PAS_chr3_0756_M8_GNG_G4 | Golgi | - | - | -
PAS_chr3_0756_GLNG_Golgi_N_linked_glycosylation_II_sec_Mnn2pC_complex: PAS chr3 0756 M8 GLNG Golgi N linked glycosylation II sec Mnn2pC complex | 0.2 GDP-D-mannose + PAS_chr3_0756_M8_GNG_G3 => 0.2 GDP + PAS_chr3_0756_M8_GNG_G4 | Golgi | - | - | -
PAS_chr3_0763_misfold_ERAD_sec_Kar2p_complex: PAS chr3 0763 ERAD misfold sec Kar2p complex | 7 ATP + 7 H2O + PAS_chr3_0763 => 7 ADP + 7 Phosphate + 7 H+ + PAS_chr3_0763_misf | endoplasmic reticulum | - | - | -
PAS_chr3_0763_ERAD2B | PAS_chr3_0763_misf => PAS_chr3_0763_misf_G1 | endoplasmic reticulum | - | - | -
PAS_chr3_0763_ERAD3B: PAS_chr3_0763_ER no real function3 | PAS_chr3_0763_misf_G1 => PAS_chr3_0763_misf_G2 | endoplasmic reticulum | - | - | -
PAS_chr3_0763_ERAD4B: PAS_chr3_0763_ER no real function4 | PAS_chr3_0763_misf_G2 => PAS_chr3_0763_misf_G3 | endoplasmic reticulum | - | - | -
PAS_chr3_0763_ERAD5B: PAS chr3 0763 GPImisfoldII | PAS_chr3_0763_misf_G3 => PAS_chr3_0763_misf_G4 | endoplasmic reticulum | - | - | -
PAS_chr3_0763_ERADL_sec_Ubc6p_Ubc7p_Yos9p_Hrd1p_Hrd3p_Der1p_Usa1p_complex: PAS_chr3_0763_Survaliancecplx formation of misfoled protein_Yos9p_Hrd3p_Hrd1p_Usa1p_Der1p | PAS_chr3_0763_misf_G4 => PAS_chr3_0763_misf_G5 | endoplasmic reticulum | - | - | -
PAS_chr3_0763_cycle_accumulation | PAS_chr3_0763_misf => PAS_chr3_0763_misf2 | endoplasmic reticulum | - | - | -
PAS_chr3_0763_cycle_accumulation_sec_acc_Kar2p_complex: PAS chr3 0763 cycle accumulation sec acc kar2p complex | 70 ATP + 70 H2O + PAS_chr3_0763_misf2 => 70 ADP + 70 Phosphate + 70 H+ + PAS_chr3_0763_misfolding_acc | endoplasmic reticulum | - | - | -
PAS_chr3_0763_ERAD7C_sec_Dsk2p_Rad23p_Uba1p_complex: PAS chr3 0763 ERAD sec Dsk2p Rad23p Uba1p complex | PAS_chr3_0763_misf_G6 => PAS_chr3_0763_misfolding | cytoplasm | - | - | -
PAS_chr3_0763_degradation_misfolding_c | PAS_chr3_0763_misfolding => PAS_chr3_0763_subunit | cytoplasm | - | - | -
r_PAS_chr3_0763_subunit_degradation | 335 H2O + 335 ATP + PAS_chr3_0763_subunit => 335 H+ + 335 Phosphate + 7 L-Glutamine + 5 L-Glutamate + 335 ADP + 9 L-Methionine + 13 L-Serine + 40 L-Alanine + 4 L-Aspartate + 28 Glycine + 11 L-Asparagine + 10 L-Arginine + 8 L-Tryptophan + 20 L-Phenylalanine + 3 L-Lysine + 10 L-Tyrosine + 14 L-Threonine + 2 L-Cysteine + 23 L-Leucine + 4 L-Histidine + 14 L-Valine + 14 L-Proline + 20 L-Isoleucine | cytoplasm | - | - | -
PAS_chr3_0763_COPII_TransM_ERGL1B_sec_Sec12p_Sar1p_Sec23p_Sec24p_Bet1p_Bos1p_complex: PAS_chr3_0763_COPII_TransM_ERGL1B_sec_Sec12p_Sar1p_Sec23p_Sec24p_Bet1p_Bos1p_complex Pre budding complex forming for soluble proteins | H2O + GTP + PAS_chr3_0763 => Phosphate + H+ + GDP + PAS_chr3_0763_COP_coated | endoplasmic reticulum | - | - | -
PAS_chr3_0763_COPII_TransM_ERGL1B_sec_Sec12p_Sar1p_Shl23p_Lst1p_Bet1p_Bos1p_complex: PAS_chr3_0763_COPII_TransM_ERGL1B_sec_Sec12p_Sar1p_Shl23p_Lst1p_Bet1p_Bos1p_complex Pre budding complex forming for soluble proteins | H2O + GTP + PAS_chr3_0763 => Phosphate + H+ + GDP + PAS_chr3_0763_COP_coated | endoplasmic reticulum | - | - | -
PAS_chr3_0763_Mature: PAS_chr3_0763 Mature | PAS_chr3_0763 => PAS_chr3_0763_mature | Golgi | - | - | -
PAS_chr3_0765_folding_n: PAS_chr3_0765 folding into n | PAS_chr3_0765_peptide => PAS_chr3_0765_folding | nucleus | - | - | -
PAS_chr3_0765_misfold_n: PAS_chr3_0765 Misfolding | PAS_chr3_0765_folding => PAS_chr3_0765_misfolding | nucleus | - | - | -
PAS_chr3_0765_degradation_misfolding_n: PAS_chr3_0765 Misfolding | PAS_chr3_0765_misfolding => PAS_chr3_0765_subunit | nucleus | - | - | -
PAS_chr3_0769_degradation_misfolding_c | PAS_chr3_0769_misfolding => PAS_chr3_0769_subunit | cytoplasm | - | - | -
r_PAS_chr3_0769_subunit_degradation | 396 H2O + 396 ATP + PAS_chr3_0769_subunit => 396 H+ + 396 Phosphate + 13 L-Glutamine + 12 L-Glutamate + 396 ADP + 14 L-Methionine + 33 L-Serine + 18 L-Alanine + 5 L-Aspartate + 18 Glycine + 16 L-Asparagine + 11 L-Arginine + 5 L-Tryptophan + 18 L-Phenylalanine + 22 L-Lysine + 7 L-Tyrosine + 33 L-Threonine + 3 L-Cysteine + 19 L-Leucine + 2 L-Histidine + 24 L-Valine + 11 L-Proline + 22 L-Isoleucine | cytoplasm | - | - | -
PAS_chr3_0769_GLNG_Golgi_N_linked_glycosylation_I_sec_Och1p_complex: PAS chr3 0769 OG M1 M8 GLNG Golgi N linked glycosylation I sec Och1p complex | GDP-D-mannose + PAS_chr3_0769_OG_M1_M8 => GDP + PAS_chr3_0769_OG_M1_M8_GNG_G1 | Golgi | - | - | -
PAS_chr3_0769_GLNG_Golgi_N_linked_glycosylation_II_sec_MPOLI_complex: PAS chr3 0769 OG M1 M8 GLNG Golgi N linked glycosylation II sec MPOLI complex | 1.8 GDP-D-mannose + PAS_chr3_0769_OG_M1_M8_GNG_G1 => 1.8 GDP + PAS_chr3_0769_OG_M1_M8_GNG_G2 | Golgi | - | - | -
PAS_chr3_0769_GLNG_Golgi_N_linked_glycosylation_III_sec_MPoLII_complex: PAS chr3 0769 OG M1 M8 GLNG Golgi N linked glycosylation III sec MPoLII complex | 6 GDP-D-mannose + PAS_chr3_0769_OG_M1_M8_GNG_G2 => 6 GDP + PAS_chr3_0769_OG_M1_M8_GNG_G3 | Golgi | - | - | -
PAS_chr3_0769_GLNG_Golgi_N_linked_glycosylation_II_sec_Mnn2pA_complex: PAS chr3 0769 OG M1 M8 GLNG Golgi N linked glycosylation II sec Mnn2pA complex | 0.2 GDP-D-mannose + PAS_chr3_0769_OG_M1_M8_GNG_G3 => 0.2 GDP + PAS_chr3_0769_OG_M1_M8_GNG_G4 | Golgi | - | - | -
PAS_chr3_0769_GLOG_Golgi_O_linked_manosylation_I_sec_KTR_complex: PAS chr3 0769 OG M1 M8 GNG G4 GLOG Golgi O linked manosylation I sec KTR complex | 6 GDP-D-mannose + PAS_chr3_0769_OG_M1_M8_GNG_G4 => 6 GDP + PAS_chr3_0769_OG_M1_M8_GNG_G4_GOG_G1 | Golgi | - | - | -
PAS_chr3_0769_Mature: PAS_chr3_0769_OG_M1_M8_GNG_G4_GOG_G1 Mature | PAS_chr3_0769_OG_M1_M8_GNG_G4_GOG_G1 => PAS_chr3_0769_OG_M1_M8_GNG_G4_GOG_G1_mature | Golgi | - | - | -
PAS_chr3_0769_GLNG_Golgi_N_linked_glycosylation_II_sec_Mnn2pB_complex: PAS chr3 0769 OG M1 M8 GLNG Golgi N linked glycosylation II sec Mnn2pB complex | 0.2 GDP-D-mannose + PAS_chr3_0769_OG_M1_M8_GNG_G3 => 0.2 GDP + PAS_chr3_0769_OG_M1_M8_GNG_G4 | Golgi | - | - | -
PAS_chr3_0769_GLNG_Golgi_N_linked_glycosylation_II_sec_Mnn2pC_complex: PAS chr3 0769 OG M1 M8 GLNG Golgi N linked glycosylation II sec Mnn2pC complex | 0.2 GDP-D-mannose + PAS_chr3_0769_OG_M1_M8_GNG_G3 => 0.2 GDP + PAS_chr3_0769_OG_M1_M8_GNG_G4 | Golgi | - | - | -
PAS_chr3_0799_folding_m: PAS_chr3_0799 folding into m | PAS_chr3_0799_peptide => PAS_chr3_0799_folding | mitochondrion | - | - | -
PAS_chr3_0799_misfold_m: PAS_chr3_0799 Misfolding | PAS_chr3_0799_folding => PAS_chr3_0799_misfolding | mitochondrion | - | - | -
PAS_chr3_0799_degradation_misfolding_m: PAS_chr3_0799 Misfolding | PAS_chr3_0799_misfolding => PAS_chr3_0799_subunit | mitochondrion | - | - | -
PAS_chr3_0808_folding_m: PAS_chr3_0808 folding into m | PAS_chr3_0808_peptide => PAS_chr3_0808_folding | mitochondrion | - | - | -
PAS_chr3_0808_misfold_m: PAS_chr3_0808 Misfolding | PAS_chr3_0808_folding => PAS_chr3_0808_misfolding | mitochondrion | - | - | -
PAS_chr3_0808_degradation_misfolding_m: PAS_chr3_0808 Misfolding | PAS_chr3_0808_misfolding => PAS_chr3_0808_subunit | mitochondrion | - | - | -
PAS_chr3_0819_folding_m: PAS_chr3_0819 folding into m | PAS_chr3_0819_peptide => PAS_chr3_0819_folding | mitochondrion | - | - | -
PAS_chr3_0819_misfold_m: PAS_chr3_0819 Misfolding | PAS_chr3_0819_folding => PAS_chr3_0819_misfolding | mitochondrion | - | - | -
PAS_chr3_0819_degradation_misfolding_m: PAS_chr3_0819 Misfolding | PAS_chr3_0819_misfolding => PAS_chr3_0819_subunit | mitochondrion | - | - | -
PAS_chr3_0821_misfold_ERAD_sec_Kar2p_complex: PAS chr3 0821 ERAD misfold sec Kar2p complex | 7 ATP + 7 H2O + PAS_chr3_0821 => 7 ADP + 7 Phosphate + 7 H+ + PAS_chr3_0821_misf | endoplasmic reticulum | - | - | -
PAS_chr3_0821_ERAD2B | PAS_chr3_0821_misf => PAS_chr3_0821_misf_G1 | endoplasmic reticulum | - | - | -
PAS_chr3_0821_ERAD3B: PAS_chr3_0821_ER no real function3 | PAS_chr3_0821_misf_G1 => PAS_chr3_0821_misf_G2 | endoplasmic reticulum | - | - | -
PAS_chr3_0821_ERAD4B: PAS_chr3_0821_ER no real function4 | PAS_chr3_0821_misf_G2 => PAS_chr3_0821_misf_G3 | endoplasmic reticulum | - | - | -
PAS_chr3_0821_ERAD5B: PAS chr3 0821 GPImisfoldII | PAS_chr3_0821_misf_G3 => PAS_chr3_0821_misf_G4 | endoplasmic reticulum | - | - | -
PAS_chr3_0821_ERADM_sec_Ubc6p_Ubc7p_Hrd1p_Hrd3p_Der1p_complex: PAS chr3 0821 sec Ubc6p Ubc7p Hrd1p Hrd3p Der1p complex | PAS_chr3_0821_misf_G4 => PAS_chr3_0821_misf_G5 | endoplasmic reticulum | - | - | -
PAS_chr3_0821_ERADM2_sec_Ubc6p_Ubc7p_Doa10p_complex | PAS_chr3_0821_misf_G4 => PAS_chr3_0821_misf_G5 | endoplasmic reticulum | - | - | -
PAS_chr3_0821_cycle_accumulation | PAS_chr3_0821_misf => PAS_chr3_0821_misf2 | endoplasmic reticulum | - | - | -
PAS_chr3_0821_cycle_accumulation_sec_acc_Kar2p_complex: PAS chr3 0821 cycle accumulation sec acc kar2p complex | 70 ATP + 70 H2O + PAS_chr3_0821_misf2 => 70 ADP + 70 Phosphate + 70 H+ + PAS_chr3_0821_misfolding_acc | endoplasmic reticulum | - | - | -
PAS_chr3_0821_ERAD7C_sec_Dsk2p_Rad23p_Uba1p_complex: PAS chr3 0821 ERAD sec Dsk2p Rad23p Uba1p complex | PAS_chr3_0821_misf_G6 => PAS_chr3_0821_misfolding | cytoplasm | - | - | -
PAS_chr3_0821_degradation_misfolding_c | PAS_chr3_0821_misfolding => PAS_chr3_0821_subunit | cytoplasm | - | - | -
r_PAS_chr3_0821_subunit_degradation | 310 H2O + 310 ATP + PAS_chr3_0821_subunit => 310 H+ + 310 Phosphate + 6 L-Glutamine + 2 L-Glutamate + 310 ADP + 8 L-Methionine + 21 L-Serine + 9 L-Alanine + 9 L-Aspartate + 7 Glycine + 10 L-Asparagine + 8 L-Arginine + 5 L-Tryptophan + 25 L-Phenylalanine + 13 L-Lysine + 21 L-Tyrosine + 11 L-Threonine + 2 L-Cysteine + 38 L-Leucine + 4 L-Histidine + 18 L-Valine + 6 L-Proline + 17 L-Isoleucine | cytoplasm | - | - | -
PAS_chr3_0821_COPII_TransM_ERGL1B_sec_Sec12p_Sar1p_Sec23p_Sec24p_Bet1p_Bos1p_complex: PAS_chr3_0821_COPII_TransM_ERGL1B_sec_Sec12p_Sar1p_Sec23p_Sec24p_Bet1p_Bos1p_complex Pre budding complex forming for soluble proteins | H2O + GTP + PAS_chr3_0821 => Phosphate + H+ + GDP + PAS_chr3_0821_COP_coated | endoplasmic reticulum | - | - | -
PAS_chr3_0821_COPII_TransM_ERGL1B_sec_Sec12p_Sar1p_Shl23p_Lst1p_Bet1p_Bos1p_complex: PAS_chr3_0821_COPII_TransM_ERGL1B_sec_Sec12p_Sar1p_Shl23p_Lst1p_Bet1p_Bos1p_complex Pre budding complex forming for soluble proteins | H2O + GTP + PAS_chr3_0821 => Phosphate + H+ + GDP + PAS_chr3_0821_COP_coated | endoplasmic reticulum | - | - | -
PAS_chr3_0821_Mature: PAS_chr3_0821 Mature | PAS_chr3_0821 => PAS_chr3_0821_mature | Golgi | - | - | -
PAS_chr3_0822_degradation_misfolding_c | PAS_chr3_0822_misfolding => PAS_chr3_0822_subunit | cytoplasm | - | - | -
r_PAS_chr3_0822_subunit_degradation | 1110 H2O + 1110 ATP + PAS_chr3_0822_subunit => 1110 H+ + 1110 Phosphate + 22 L-Glutamine + 41 L-Glutamate + 1110 ADP + 18 L-Methionine + 75 L-Serine + 29 L-Alanine + 49 L-Aspartate + 40 Glycine + 61 L-Asparagine + 42 L-Arginine + 11 L-Tryptophan + 40 L-Phenylalanine + 73 L-Lysine + 45 L-Tyrosine + 42 L-Threonine + 6 L-Cysteine + 120 L-Leucine + 11 L-Histidine + 31 L-Valine + 27 L-Proline + 72 L-Isoleucine | cytoplasm | - | - | -
PAS_chr3_0822_GLNG_Golgi_N_linked_glycosylation_I_sec_Och1p_complex: PAS chr3 0822 M8 GLNG Golgi N linked glycosylation I sec Och1p complex | 3 GDP-D-mannose + PAS_chr3_0822_M8 => 3 GDP + PAS_chr3_0822_M8_GNG_G1 | Golgi | - | - | -
PAS_chr3_0822_GLNG_Golgi_N_linked_glycosylation_II_sec_MPOLI_complex: PAS chr3 0822 M8 GLNG Golgi N linked glycosylation II sec MPOLI complex | 5.4 GDP-D-mannose + PAS_chr3_0822_M8_GNG_G1 => 5.4 GDP + PAS_chr3_0822_M8_GNG_G2 | Golgi | - | - | -
PAS_chr3_0822_GLNG_Golgi_N_linked_glycosylation_III_sec_MPoLII_complex: PAS chr3 0822 M8 GLNG Golgi N linked glycosylation III sec MPoLII complex | 18 GDP-D-mannose + PAS_chr3_0822_M8_GNG_G2 => 18 GDP + PAS_chr3_0822_M8_GNG_G3 | Golgi | - | - | -
PAS_chr3_0822_GLNG_Golgi_N_linked_glycosylation_II_sec_Mnn2pA_complex: PAS chr3 0822 M8 GLNG Golgi N linked glycosylation II sec Mnn2pA complex | 0.6 GDP-D-mannose + PAS_chr3_0822_M8_GNG_G3 => 0.6 GDP + PAS_chr3_0822_M8_GNG_G4 | Golgi | - | - | -
PAS_chr3_0822_Mature: PAS_chr3_0822_M8_GNG_G4 Mature | PAS_chr3_0822_M8_GNG_G4 => PAS_chr3_0822_M8_GNG_G4_mature | Golgi | - | - | -
PAS_chr3_0822_GLNG_Golgi_N_linked_glycosylation_II_sec_Mnn2pB_complex: PAS chr3 0822 M8 GLNG Golgi N linked glycosylation II sec Mnn2pB complex | 0.6 GDP-D-mannose + PAS_chr3_0822_M8_GNG_G3 => 0.6 GDP + PAS_chr3_0822_M8_GNG_G4 | Golgi | - | - | -
PAS_chr3_0822_GLNG_Golgi_N_linked_glycosylation_II_sec_Mnn2pC_complex: PAS chr3 0822 M8 GLNG Golgi N linked glycosylation II sec Mnn2pC complex | 0.6 GDP-D-mannose + PAS_chr3_0822_M8_GNG_G3 => 0.6 GDP + PAS_chr3_0822_M8_GNG_G4 | Golgi | - | - | -
PAS_chr3_0824_folding_m: PAS_chr3_0824 folding into m | PAS_chr3_0824_peptide => PAS_chr3_0824_folding | mitochondrion | - | - | -
PAS_chr3_0824_misfold_m: PAS_chr3_0824 Misfolding | PAS_chr3_0824_folding => PAS_chr3_0824_misfolding | mitochondrion | - | - | -
PAS_chr3_0824_degradation_misfolding_m: PAS_chr3_0824 Misfolding | PAS_chr3_0824_misfolding => PAS_chr3_0824_subunit | mitochondrion | - | - | -
PAS_chr3_0831_folding_m: PAS_chr3_0831 folding into m | PAS_chr3_0831_peptide => PAS_chr3_0831_folding | mitochondrion | - | - | -
PAS_chr3_0831_misfold_m: PAS_chr3_0831 Misfolding | PAS_chr3_0831_folding => PAS_chr3_0831_misfolding | mitochondrion | - | - | -
PAS_chr3_0831_degradation_misfolding_m: PAS_chr3_0831 Misfolding | PAS_chr3_0831_misfolding => PAS_chr3_0831_subunit | mitochondrion | - | - | -
PAS_chr3_0845_folding_m: PAS_chr3_0845 folding into m | PAS_chr3_0845_peptide => PAS_chr3_0845_folding | mitochondrion | - | - | -
PAS_chr3_0845_misfold_m: PAS_chr3_0845 Misfolding | PAS_chr3_0845_folding => PAS_chr3_0845_misfolding | mitochondrion | - | - | -
PAS_chr3_0845_degradation_misfolding_m: PAS_chr3_0845 Misfolding | PAS_chr3_0845_misfolding => PAS_chr3_0845_subunit | mitochondrion | - | - | -
PAS_chr3_0859_misfold_ERAD_sec_Kar2p_complex: PAS chr3 0859 ERAD misfold sec Kar2p complex | 5 ATP + 5 H2O + PAS_chr3_0859 => 5 ADP + 5 Phosphate + 5 H+ + PAS_chr3_0859_misf | endoplasmic reticulum | - | - | -
PAS_chr3_0859_ERAD2B | PAS_chr3_0859_misf => PAS_chr3_0859_misf_G1 | endoplasmic reticulum | - | - | -
PAS_chr3_0859_ERAD3B: PAS_chr3_0859_ER no real function3 | PAS_chr3_0859_misf_G1 => PAS_chr3_0859_misf_G2 | endoplasmic reticulum | - | - | -
PAS_chr3_0859_ERAD4B: PAS_chr3_0859_ER no real function4 | PAS_chr3_0859_misf_G2 => PAS_chr3_0859_misf_G3 | endoplasmic reticulum | - | - | -
PAS_chr3_0859_ERAD5B: PAS chr3 0859 GPImisfoldII | PAS_chr3_0859_misf_G3 => PAS_chr3_0859_misf_G4 | endoplasmic reticulum | - | - | -
PAS_chr3_0859_ERADM_sec_Ubc6p_Ubc7p_Hrd1p_Hrd3p_Der1p_complex: PAS chr3 0859 sec Ubc6p Ubc7p Hrd1p Hrd3p Der1p complex | PAS_chr3_0859_misf_G4 => PAS_chr3_0859_misf_G5 | endoplasmic reticulum | - | - | -
PAS_chr3_0859_ERADM2_sec_Ubc6p_Ubc7p_Doa10p_complex | PAS_chr3_0859_misf_G4 => PAS_chr3_0859_misf_G5 | endoplasmic reticulum | - | - | -
PAS_chr3_0859_cycle_accumulation | PAS_chr3_0859_misf => PAS_chr3_0859_misf2 | endoplasmic reticulum | - | - | -
PAS_chr3_0859_cycle_accumulation_sec_acc_Kar2p_complex: PAS chr3 0859 cycle accumulation sec acc kar2p complex | 50 ATP + 50 H2O + PAS_chr3_0859_misf2 => 50 ADP + 50 Phosphate + 50 H+ + PAS_chr3_0859_misfolding_acc | endoplasmic reticulum | - | - | -
PAS_chr3_0859_ERAD7C_sec_Dsk2p_Rad23p_Uba1p_complex: PAS chr3 0859 ERAD sec Dsk2p Rad23p Uba1p complex | PAS_chr3_0859_misf_G6 => PAS_chr3_0859_misfolding | cytoplasm | - | - | -
PAS_chr3_0859_degradation_misfolding_c | PAS_chr3_0859_misfolding => PAS_chr3_0859_subunit | cytoplasm | - | - | -
r_PAS_chr3_0859_subunit_degradation | 248 H2O + 248 ATP + PAS_chr3_0859_subunit => 248 H+ + 248 Phosphate + 4 L-Glutamine + 8 L-Glutamate + 248 ADP + 5 L-Methionine + 11 L-Serine + 16 L-Alanine + 7 L-Aspartate + 13 Glycine + 8 L-Asparagine + 6 L-Arginine + 2 L-Tryptophan + 17 L-Phenylalanine + 15 L-Lysine + 13 L-Tyrosine + 11 L-Threonine + 2 L-Cysteine + 27 L-Leucine + L-Histidine + 8 L-Valine + 7 L-Proline + 11 L-Isoleucine | cytoplasm | - | - | -
PAS_chr3_0859_COPII_TransM_ERGL1B_sec_Sec12p_Sar1p_Sec23p_Sec24p_Bet1p_Bos1p_complex: PAS_chr3_0859_COPII_TransM_ERGL1B_sec_Sec12p_Sar1p_Sec23p_Sec24p_Bet1p_Bos1p_complex Pre budding complex forming for soluble proteins | H2O + GTP + PAS_chr3_0859 => Phosphate + H+ + GDP + PAS_chr3_0859_COP_coated | endoplasmic reticulum | - | - | -
PAS_chr3_0859_COPII_TransM_ERGL1B_sec_Sec12p_Sar1p_Shl23p_Lst1p_Bet1p_Bos1p_complex: PAS_chr3_0859_COPII_TransM_ERGL1B_sec_Sec12p_Sar1p_Shl23p_Lst1p_Bet1p_Bos1p_complex Pre budding complex forming for soluble proteins | H2O + GTP + PAS_chr3_0859 => Phosphate + H+ + GDP + PAS_chr3_0859_COP_coated | endoplasmic reticulum | - | - | -
PAS_chr3_0859_Mature: PAS_chr3_0859 Mature | PAS_chr3_0859 => PAS_chr3_0859_mature | Golgi | - | - | -
PAS_chr3_0868_folding_p: PAS_chr3_0868 folding into p | PAS_chr3_0868_peptide => PAS_chr3_0868_folding | peroxisome | - | - | -
PAS_chr3_0868_misfold_p: PAS_chr3_0868 Misfolding | PAS_chr3_0868_folding => PAS_chr3_0868_misfolding | peroxisome | - | - | -
PAS_chr3_0868_degradation_misfolding_p: PAS_chr3_0868 Misfolding | PAS_chr3_0868_misfolding => PAS_chr3_0868_subunit | peroxisome | - | - | -
PAS_chr3_0882_degradation_misfolding_c | PAS_chr3_0882_misfolding => PAS_chr3_0882_subunit | cytoplasm | - | - | -
r_PAS_chr3_0882_subunit_degradation | 582 H2O + 582 ATP + PAS_chr3_0882_subunit => 582 H+ + 582 Phosphate + 10 L-Glutamine + 17 L-Glutamate + 582 ADP + 10 L-Methionine + 36 L-Serine + 15 L-Alanine + 15 L-Aspartate + 21 Glycine + 22 L-Asparagine + 10 L-Arginine + 9 L-Tryptophan + 33 L-Phenylalanine + 18 L-Lysine + 21 L-Tyrosine + 25 L-Threonine + 9 L-Cysteine + 79 L-Leucine + 15 L-Histidine + 26 L-Valine + 26 L-Proline + 32 L-Isoleucine | cytoplasm | - | - | -
PAS_chr3_0882_GLNG_Golgi_N_linked_glycosylation_I_sec_Och1p_complex: PAS chr3 0882 M8 GLNG Golgi N linked glycosylation I sec Och1p complex | 2 GDP-D-mannose + PAS_chr3_0882_M8 => 2 GDP + PAS_chr3_0882_M8_GNG_G1 | Golgi | - | - | -
PAS_chr3_0882_GLNG_Golgi_N_linked_glycosylation_II_sec_MPOLI_complex: PAS chr3 0882 M8 GLNG Golgi N linked glycosylation II sec MPOLI complex | 3.6 GDP-D-mannose + PAS_chr3_0882_M8_GNG_G1 => 3.6 GDP + PAS_chr3_0882_M8_GNG_G2 | Golgi | - | - | -
PAS_chr3_0882_GLNG_Golgi_N_linked_glycosylation_III_sec_MPoLII_complex: PAS chr3 0882 M8 GLNG Golgi N linked glycosylation III sec MPoLII complex | 12 GDP-D-mannose + PAS_chr3_0882_M8_GNG_G2 => 12 GDP + PAS_chr3_0882_M8_GNG_G3 | Golgi | - | - | -
PAS_chr3_0882_GLNG_Golgi_N_linked_glycosylation_II_sec_Mnn2pA_complex: PAS chr3 0882 M8 GLNG Golgi N linked glycosylation II sec Mnn2pA complex | 0.4 GDP-D-mannose + PAS_chr3_0882_M8_GNG_G3 => 0.4 GDP + PAS_chr3_0882_M8_GNG_G4 | Golgi | - | - | -
PAS_chr3_0882_Mature: PAS_chr3_0882_M8_GNG_G4 Mature | PAS_chr3_0882_M8_GNG_G4 => PAS_chr3_0882_M8_GNG_G4_mature | Golgi | - | - | -
PAS_chr3_0882_GLNG_Golgi_N_linked_glycosylation_II_sec_Mnn2pB_complex: PAS chr3 0882 M8 GLNG Golgi N linked glycosylation II sec Mnn2pB complex | 0.4 GDP-D-mannose + PAS_chr3_0882_M8_GNG_G3 => 0.4 GDP + PAS_chr3_0882_M8_GNG_G4 | Golgi | - | - | -
PAS_chr3_0882_GLNG_Golgi_N_linked_glycosylation_II_sec_Mnn2pC_complex: PAS chr3 0882 M8 GLNG Golgi N linked glycosylation II sec Mnn2pC complex | 0.4 GDP-D-mannose + PAS_chr3_0882_M8_GNG_G3 => 0.4 GDP + PAS_chr3_0882_M8_GNG_G4 | Golgi | - | - | -
PAS_chr3_0891_misfold_ERAD_sec_Kar2p_complex: PAS chr3 0891 ERAD misfold sec Kar2p complex | 18 ATP + 18 H2O + PAS_chr3_0891 => 18 ADP + 18 Phosphate + 18 H+ + PAS_chr3_0891_misf | endoplasmic reticulum | - | - | -
PAS_chr3_0891_ERAD2B | PAS_chr3_0891_misf => PAS_chr3_0891_misf_G1 | endoplasmic reticulum | - | - | -
PAS_chr3_0891_ERAD3B: PAS_chr3_0891_ER no real function3 | PAS_chr3_0891_misf_G1 => PAS_chr3_0891_misf_G2 | endoplasmic reticulum | - | - | -
PAS_chr3_0891_ERAD4B: PAS_chr3_0891_ER no real function4 | PAS_chr3_0891_misf_G2 => PAS_chr3_0891_misf_G3 | endoplasmic reticulum | - | - | -
PAS_chr3_0891_ERAD5B: PAS chr3 0891 GPImisfoldII | PAS_chr3_0891_misf_G3 => PAS_chr3_0891_misf_G4 | endoplasmic reticulum | - | - | -